Pyrimidine catabolism in Streptococcus agalactiae STIR CD 26
Subsystem of AGORA2 Streptococcus agalactiae STIR CD 26, a genome-scale metabolic model of Streptococcus agalactiae STIR CD 26, version 2.01. It holds 12 reactions and 13 genes.

reaction | equation | compartment | EC | gene rule | PMID
ATP:2-deoxy-5-hydroxymethylcytidine-5-diphosphate phosphotransferase | 2-Deoxy-5-hydroxymethylcytidine-5-diphosphate + ATP <-> 2-Deoxy-5-hydroxymethylcytidine-5-triphosphate + ADP | cytosol | - | WP_000438314.1 | -
dCMP deaminase irreversible | dCMP + Water + proton -> dUMP + Ammonium | cytosol | - | SAG0130_RS114405 | -
5-Nucleotidase (dUMP) | dUMP + Water -> Deoxyuridine + hydrogenphosphate | cytosol | 3.1.3.5, 3.1.3.89 | SAG0130_RS111110 | -
dCTP aminohydrolase (dUMP-forming) | dCTP + 2 Water -> dUMP + Ammonium + Diphosphate | cytosol | - | WP_000526762.1 or SAG0130_RS115770 | -
DUTP Diphosphatase | dUTP + Water -> dUMP + proton + Diphosphate | cytosol | 3.6.1.-, 3.6.1.23, 3.6.1.9 | (WP_000049186.1 or SAG0130_RS116080) or (WP_000905325.1 or SAG0130_RS118870) | -
5-Nucleotidase (UMP) | Water + UMP -> hydrogenphosphate + Uridine | cytosol | 3.1.3.5 | SAG0130_RS111110 | -
Pyrimidine-Nucleoside Phosphorylase (Uracil) | hydrogenphosphate + Uridine <-> alpha-D-Ribose 1-phosphate + uracil | cytosol | 2.4.2.2, 2.4.2.3 | SAG0130_RS119215 or udp or SAG0130_RS119160 | -
5-Nucleotidase (dCMP) | dCMP + Water -> Deoxycytidine + hydrogenphosphate | cytosol | 3.1.3.5, 3.1.3.89 | SAG0130_RS111110 | -
Deoxycytidine Deaminase | Deoxycytidine + Water + proton -> Deoxyuridine + Ammonium | cytosol | 3.5.4.5 | (SAG0130_RS115770 or WP_000526762.1) or SAG0130_RS116810 | -
5-Nucleotidase (CMP) | CMP + Water -> Cytidine + hydrogenphosphate | cytosol | 3.1.3.5, 3.1.3.91 | SAG0130_RS111110 | -
Cytidine Deaminase | Cytidine + Water + proton -> Ammonium + Uridine | cytosol | 3.5.4.5 | (SAG0130_RS115770 or WP_000526762.1) or SAG0130_RS116810 | -
5-Nucleotidase (dTMP) | dTMP + Water -> hydrogenphosphate + Thymidine | cytosol | 3.1.3.35, 3.1.3.5, 3.1.3.89 | SAG0130_RS111110 | -